Reactions with no subsystem in an organism or community that the file does not name (part 8 of 10)
Subsystem of constrainedNodule (diCenzo-Lab/011_2023_Soybean_FBA), a genome-scale metabolic model of an organism or community that the file does not name. It holds 1435 reactions and 5273 genes.

1011. Leave_R_2-KETO-ADIPATE-DEHYDROG-RXN_m
   Leave_2K-ADIPATE + Leave_CO-A + Leave_NAD => Leave_CARBON-DIOXIDE + Leave_GLUTARYL-COA + Leave_NADH  (mitochondrion)

1012. Leave_R_GLUTARYL-COA-DEHYDROG-RXN_m
   Leave_FAD + Leave_GLUTARYL-COA + Leave_PROTON => Leave_FADH2 + Leave_GLUTACONYL-COA  (mitochondrion)

1013. Leave_R_FAD_reg_m
   Leave_FADH2 + Leave_Ubiquinones => Leave_FAD + Leave_PROTON + Leave_Ubiquinols  (mitochondrion)

1014. Leave_R_1.10.2.2-RXN_m
   2 Leave_Cytochromes-C-Oxidized + 2 Leave_PROTON + Leave_Ubiquinols => 2 Leave_Cytochromes-C-Reduced + 4 Leave_Pumped-PROTON + Leave_Ubiquinones  (mitochondrion)
   Genes: Leave_GN7V-62533 or Leave_GN7V-58054 or Leave_GN7V-56641 or Leave_GN7V-50242 or Leave_GN7V-58854 or Leave_GN7V-58656 or Leave_GN7V-65609

1015. Leave_R_CYTOCHROME-C-OXIDASE-RXN_m
   4 Leave_Cytochromes-C-Reduced + Leave_OXYGEN-MOLECULE + 8 Leave_PROTON => 4 Leave_Cytochromes-C-Oxidized + 4 Leave_Pumped-PROTON + 2 Leave_WATER  (mitochondrion)
   Genes: Leave_GN7V-64745 or Leave_GN7V-64942 or Leave_GN7V-65492 or Leave_GN7V-66112 or Leave_GN7V-66335 or Leave_GN7V-66408 or Leave_GN7V-67132 or Leave_GN7V-40494 or Leave_GN7V-43583 or Leave_GN7V-44134 or Leave_GN7V-48949 or Leave_GN7V-52361 or Leave_GN7V-55853 or Leave_GN7V-57584 or Leave_GN7V-58965 or Leave_GN7V-61741

1016. Leave_R_GALACTONOLACTONE-DEHYDROGENASE-RXN_m
   Leave_CPD-330 + 2 Leave_Cytochromes-C-Oxidized => Leave_ASCORBATE + 2 Leave_Cytochromes-C-Reduced + 3 Leave_PROTON  (mitochondrion)
   Genes: Leave_GN7V-51519 or Leave_GN7V-60364

1017. Leave_R_RXN0-1134_m
   Leave_Enzyme-N6-lipoyl-L-lysine + Leave_PROTON + Leave_PYRUVATE => Leave_CARBON-DIOXIDE + Leave_Enzyme-N6-S-acetyldihydrolipoyl-L-lysine  (mitochondrion)
   Genes: Leave_GN7V-66878 or Leave_GN7V-40604 or Leave_GN7V-41167 or Leave_GN7V-42546 or Leave_GN7V-42893 or Leave_GN7V-43790 or Leave_GN7V-47748 or Leave_GN7V-53347 or Leave_GN7V-55230 or Leave_GN7V-58083 or Leave_GN7V-60183 or Leave_GN7V-60989 or Leave_GN7V-61290 or Leave_GN7V-61487 or Leave_GN7V-62290 or Leave_GN7V-63345 or Leave_GN7V-63509

1018. Leave_R_RXN0-1133_m
   Leave_CO-A + Leave_Enzyme-N6-S-acetyldihydrolipoyl-L-lysine => Leave_ACETYL-COA + Leave_Enzyme-N6-dihydrolipoyl-L-lysine  (mitochondrion)
   Genes: Leave_GN7V-60478 or Leave_GN7V-57659 or Leave_GN7V-63380 or Leave_GN7V-62858 or Leave_GN7V-56825 or Leave_GN7V-54436 or Leave_GN7V-41574 or Leave_GN7V-47075

1019. Leave_R_ACETYL-COA-ACETYLTRANSFER-RXN_m
   2 Leave_ACETYL-COA <=> Leave_ACETOACETYL-COA + Leave_CO-A  (mitochondrion)
   Genes: Leave_GN7V-51440 or Leave_GN7V-48250 or Leave_GN7V-47291 or Leave_GN7V-40728

1020. Leave_R_ACTCOA_m
   Leave_3-KETOBUTYRATE + Leave_ACETYL-COA <=> Leave_ACETOACETYL-COA + Leave_ACET  (mitochondrion)

1021. Leave_R_SUCCCOASYN-RXN_m
   Leave_ATP + Leave_CO-A + Leave_SUC <=> Leave_ADP + Leave_Pi + Leave_SUC-COA  (mitochondrion)
   Genes: Leave_GN7V-46446 or Leave_GN7V-46353 or Leave_GN7V-63451 or Leave_GN7V-42688 or Leave_GN7V-64990 or Leave_GN7V-66676

1022. Leave_R_Mitochondrial_ATP_Synthase_m
   3 Leave_ADP + 3 Leave_Pi + 10 Leave_Pumped-PROTON => 3 Leave_ATP + 7 Leave_PROTON + 3 Leave_WATER  (mitochondrion)

1023. Leave_R_ADENYL-KIN-RXN_m
   Leave_AMP + Leave_ATP => 2 Leave_ADP  (mitochondrion)
   Genes: Leave_GN7V-66511 or Leave_GN7V-42186 or Leave_GN7V-42576 or Leave_GN7V-43034 or Leave_GN7V-43101 or Leave_GN7V-43222 or Leave_GN7V-45076 or Leave_GN7V-46322 or Leave_GN7V-46627 or Leave_GN7V-47378 or Leave_GN7V-47649 or Leave_GN7V-47889 or Leave_GN7V-56104 or Leave_GN7V-58443 or Leave_GN7V-58456 or Leave_GN7V-60018 or Leave_GN7V-62314 or Leave_GN7V-63430 or Leave_GN7V-63706 or Leave_GN7V-64152

1024. Leave_R_GLUTAMINESYN-RXN_m
   Leave_AMMONIUM + Leave_ATP + Leave_GLT => Leave_ADP + Leave_GLN + Leave_PROTON + Leave_Pi  (mitochondrion)
   Genes: Leave_GN7V-47920 or Leave_GN7V-50185 or Leave_GN7V-50283 or Leave_GN7V-53236 or Leave_GN7V-55666 or Leave_GN7V-56667 or Leave_GN7V-56833 or Leave_GN7V-56947 or Leave_GN7V-57534 or Leave_GN7V-60144 or Leave_GN7V-61211 or Leave_GN7V-61885 or Leave_GN7V-63540 or Leave_GN7V-63589

1025. Leave_R_SPONTPRO-RXN_m
   Leave_L-DELTA1-PYRROLINE_5-CARBOXYLATE + Leave_PROTON + Leave_WATER <=> Leave_L-GLUTAMATE_GAMMA-SEMIALDEHYDE  (mitochondrion)

1026. Leave_R_ORNITHINE-GLU-AMINOTRANSFORASE-RXN_m
   Leave_2-KETOGLUTARATE + Leave_L-ORNITHINE <=> Leave_GLT + Leave_L-GLUTAMATE_GAMMA-SEMIALDEHYDE  (mitochondrion)

1027. Leave_R_GLUTAMATE-DEHYDROGENASE-RXN_m
   Leave_GLT + Leave_NAD + Leave_WATER => Leave_2-KETOGLUTARATE + Leave_AMMONIUM + Leave_NADH + Leave_PROTON  (mitochondrion)
   Genes: Leave_GN7V-53809 or Leave_GN7V-45912 or Leave_GN7V-63547 or Leave_GN7V-50276 or Leave_GN7V-42302 or Leave_GN7V-61333 or Leave_GN7V-43745 or Leave_GN7V-63988

1028. Leave_R_GABATRANSAM-RXN_m
   Leave_2-KETOGLUTARATE + Leave_4-AMINO-BUTYRATE => Leave_GLT + Leave_SUCC-S-ALD  (mitochondrion)
   Genes: Leave_GN7V-44898 or Leave_GN7V-43999 or Leave_GN7V-42516

1029. Leave_R_SUCCINATE-SEMIALDEHYDE-DEHYDROGENASE-RXN_m
   Leave_NAD + Leave_SUCC-S-ALD + Leave_WATER => Leave_NADH + 2 Leave_PROTON + Leave_SUC  (mitochondrion)
   Genes: Leave_GN7V-65511 or Leave_GN7V-41607 or Leave_GN7V-44690 or Leave_GN7V-45074 or Leave_GN7V-49336 or Leave_GN7V-61017

1030. Leave_R_SUCCINATE-DEHYDROGENASE-UBIQUINONE-RXN_m
   Leave_SUC + Leave_Ubiquinones => Leave_FUM + Leave_Ubiquinols  (mitochondrion)
   Genes: Leave_GN7V-65585 or Leave_GN7V-66774 or Leave_GN7V-66813 or Leave_GN7V-66886 or Leave_GN7V-40883 or Leave_GN7V-41030 or Leave_GN7V-41904 or Leave_GN7V-43189 or Leave_GN7V-43280 or Leave_GN7V-44584 or Leave_GN7V-49820 or Leave_GN7V-51034 or Leave_GN7V-54196 or Leave_GN7V-59074 or Leave_GN7V-63624

1031. Leave_R_FUMHYDR-RXN_m
   Leave_FUM + Leave_WATER => Leave_MAL  (mitochondrion)
   Genes: Leave_GN7V-66579 or Leave_GN7V-57502 or Leave_GN7V-60779 or Leave_GN7V-63142

1032. Leave_R_ACONITATEDEHYDR-RXN_m
   Leave_CIT <=> Leave_CIS-ACONITATE + Leave_WATER  (mitochondrion)
   Genes: Leave_GN7V-65505 or Leave_GN7V-65581 or Leave_GN7V-66543 or Leave_GN7V-66916 or Leave_GN7V-42623 or Leave_GN7V-46281 or Leave_GN7V-52038 or Leave_GN7V-54208 or Leave_GN7V-55513 or Leave_GN7V-56050 or Leave_GN7V-56776 or Leave_GN7V-58050 or Leave_GN7V-58920 or Leave_GN7V-60027

1033. Leave_R_ACONITATEHYDR-RXN_m
   Leave_CIS-ACONITATE + Leave_WATER => Leave_THREO-DS-ISO-CITRATE  (mitochondrion)
   Genes: Leave_GN7V-52038 or Leave_GN7V-58050 or Leave_GN7V-56776 or Leave_GN7V-60027 or Leave_GN7V-42623 or Leave_GN7V-55513 or Leave_GN7V-65505 or Leave_GN7V-65581 or Leave_GN7V-66543 or Leave_GN7V-66916 or Leave_GN7V-46281 or Leave_GN7V-54208 or Leave_GN7V-56050 or Leave_GN7V-58920

1034. Leave_R_ISOCITRATE-DEHYDROGENASE-NAD+-RXN_m
   Leave_NAD + Leave_THREO-DS-ISO-CITRATE => Leave_2-KETOGLUTARATE + Leave_CARBON-DIOXIDE + Leave_NADH  (mitochondrion)
   Genes: Leave_GN7V-46777 or Leave_GN7V-50461 or Leave_GN7V-50577 or Leave_GN7V-53572 or Leave_GN7V-59720 or Leave_GN7V-63534

1035. Leave_R_ARGINASE-RXN_m
   Leave_ARG + Leave_WATER => Leave_L-ORNITHINE + Leave_UREA  (mitochondrion)
   Genes: Leave_GN7V-63421 or Leave_GN7V-54595 or Leave_GN7V-48245 or Leave_GN7V-57759

1036. Leave_R_CITSYN-RXN_m
   Leave_ACETYL-COA + Leave_OXALACETIC_ACID + Leave_WATER => Leave_CIT + Leave_CO-A + Leave_PROTON  (mitochondrion)
   Genes: Leave_GN7V-42225 or Leave_GN7V-43588 or Leave_GN7V-44230 or Leave_GN7V-52388 or Leave_GN7V-58812 or Leave_GN7V-61844

1037. Leave_R_RXN66-3_m
   Leave_ACETALD + Leave_NAD + Leave_WATER => Leave_ACET + Leave_NADH + 2 Leave_PROTON  (mitochondrion)
   Genes: Leave_GN7V-61820 or Leave_GN7V-52123 or Leave_GN7V-51587 or Leave_GN7V-51236 or Leave_GN7V-44597 or Leave_GN7V-60209 or Leave_GN7V-61964 or Leave_GN7V-49137 or Leave_GN7V-43049

1038. Leave_R_SERINE-O-ACETTRAN-RXN_m
   Leave_ACETYL-COA + Leave_SER => Leave_ACETYLSERINE + Leave_CO-A  (mitochondrion)
   Genes: Leave_GN7V-44308 or Leave_GN7V-44907 or Leave_GN7V-51161 or Leave_GN7V-52357 or Leave_GN7V-53129 or Leave_GN7V-54891 or Leave_GN7V-55149 or Leave_GN7V-57443 or Leave_GN7V-62125 or Leave_GN7V-63283 or Leave_GN7V-63617 or Leave_GN7V-63880

1039. Leave_R_ACSERLY-RXN_m
   Leave_ACETYLSERINE + Leave_HS => Leave_ACET + Leave_CYS + Leave_PROTON  (mitochondrion)
   Genes: Leave_GN7V-50667 or Leave_GN7V-42479 or Leave_GN7V-51730 or Leave_GN7V-63511 or Leave_GN7V-57535 or Leave_GN7V-44668 or Leave_GN7V-56155 or Leave_GN7V-49692 or Leave_GN7V-42488 or Leave_GN7V-63010 or Leave_GN7V-52588 or Leave_GN7V-63498 or Leave_GN7V-47216 or Leave_GN7V-42587 or Leave_GN7V-47574 or Leave_GN7V-54571 or Leave_GN7V-56201 or Leave_GN7V-48837 or Leave_GN7V-58988

1040. Leave_R_RXN0-1132_m
   Leave_Enzyme-N6-dihydrolipoyl-L-lysine + Leave_NAD => Leave_Enzyme-N6-lipoyl-L-lysine + Leave_NADH + Leave_PROTON  (mitochondrion)
   Genes: Leave_GN7V-66877

1041. Leave_R_1.5.5.1-RXN_m
   Leave_ETF-Reduced + Leave_Ubiquinones => Leave_ETF-Oxidized + Leave_PROTON + Leave_Ubiquinols  (mitochondrion)
   Genes: Leave_GN7V-65935 or Leave_GN7V-43893

1042. Leave_R_PROLINE-DEHYDROGENASE_m
   Leave_ETF-Oxidized + Leave_PRO => Leave_ETF-Reduced + Leave_L-DELTA1-PYRROLINE_5-CARBOXYLATE  (mitochondrion)

1043. Root_R_2PGADEHYDRAT-RXN_p
   Root_2-PG <=> Root_PHOSPHO-ENOL-PYRUVATE + Root_WATER  (compartment p)
   Genes: Root_GN7V-67025 or Root_GN7V-44854 or Root_GN7V-46590 or Root_GN7V-47221 or Root_GN7V-49356 or Root_GN7V-49637 or Root_GN7V-50400 or Root_GN7V-51954 or Root_GN7V-52425 or Root_GN7V-54890 or Root_GN7V-55581 or Root_GN7V-62851 or Root_GN7V-64362

1044. Root_R_2.5.1.19-RXN_p
   Root_PHOSPHO-ENOL-PYRUVATE + Root_SHIKIMATE-5P => Root_3-ENOLPYRUVYL-SHIKIMATE-5P + Root_Pi  (compartment p)
   Genes: Root_GN7V-40920 or Root_GN7V-63136

1045. Root_R_CHORISMATE-SYNTHASE-RXN_p
   Root_3-ENOLPYRUVYL-SHIKIMATE-5P => Root_CHORISMATE + Root_Pi  (compartment p)
   Genes: Root_GN7V-44644 or Root_GN7V-61495

1046. Root_R_ANTHRANSYN-RXN_p
   Root_CHORISMATE + Root_GLN => Root_ANTHRANILATE + Root_GLT + Root_PROTON + Root_PYRUVATE  (compartment p)
   Genes: Root_GN7V-45120 or Root_GN7V-56903 or Root_GN7V-56264 or Root_GN7V-48501 or Root_GN7V-54463 or Root_GN7V-60775 or Root_GN7V-64325

1047. Root_R_PRTRANS-RXN_p
   Root_N-5-PHOSPHORIBOSYL-ANTHRANILATE + Root_PPI <=> Root_ANTHRANILATE + Root_PRPP  (compartment p)
   Genes: Root_GN7V-65809 or Root_GN7V-50541

1048. Root_R_ATPPHOSPHORIBOSYLTRANS-RXN_p
   Root_ATP + Root_PROTON + Root_PRPP => Root_PHOSPHORIBOSYL-ATP + Root_PPI  (compartment p)
   Genes: Root_GN7V-41204 or Root_GN7V-47971 or Root_GN7V-56717

1049. Root_R_HISTPRATPHYD-RXN_p
   Root_PHOSPHORIBOSYL-ATP + Root_WATER => Root_PHOSPHORIBOSYL-AMP + Root_PPI + 2 Root_PROTON  (compartment p)
   Genes: Root_GN7V-66652 or Root_GN7V-54618

1050. Root_R_HISTCYCLOHYD-RXN_p
   Root_PHOSPHORIBOSYL-AMP + Root_WATER => Root_PHOSPHORIBOSYL-FORMIMINO-AICAR-P  (compartment p)
   Genes: Root_GN7V-66652 or Root_GN7V-54618

1051. Root_R_PRIBFAICARPISOM-RXN_p
   Root_PHOSPHORIBOSYL-FORMIMINO-AICAR-P <=> Root_PHOSPHORIBULOSYL-FORMIMINO-AICAR-P  (compartment p)
   Genes: Root_GN7V-46554 or Root_GN7V-53813 or Root_GN7V-63338

1052. Root_R_GLUTAMIDOTRANS-RXN_p
   Root_GLN + Root_PHOSPHORIBULOSYL-FORMIMINO-AICAR-P => Root_AICAR + Root_D-ERYTHRO-IMIDAZOLE-GLYCEROL-P + Root_GLT + Root_PROTON  (compartment p)
   Genes: Root_GN7V-66383 or Root_GN7V-51782 or Root_GN7V-53206 or Root_GN7V-55705 or Root_GN7V-56518 or Root_GN7V-58892

1053. Root_R_AICARTRANSFORM-RXN_p
   Root_10-FORMYL-THF + Root_AICAR => Root_PHOSPHORIBOSYL-FORMAMIDO-CARBOXAMIDE + Root_THF  (compartment p)
   Genes: Root_GN7V-60094 or Root_GN7V-62502

1054. Root_R_IMPCYCLOHYDROLASE-RXN_p
   Root_PHOSPHORIBOSYL-FORMAMIDO-CARBOXAMIDE => Root_IMP + Root_WATER  (compartment p)
   Genes: Root_GN7V-60094 or Root_GN7V-62502

1055. Root_R_ADENYLOSUCCINATE-SYNTHASE-RXN_p
   Root_GTP + Root_IMP + Root_L-ASPARTATE => Root_ADENYLOSUCC + Root_GDP + 2 Root_PROTON + Root_Pi  (compartment p)
   Genes: Root_GN7V-53115 or Root_GN7V-56821 or Root_GN7V-63355

1056. Root_R_AMPSYN-RXN_p
   Root_ADENYLOSUCC => Root_AMP + Root_FUM  (compartment p)
   Genes: Root_GN7V-46458 or Root_GN7V-54955 or Root_GN7V-64295

1057. Root_R_ADENYL-KIN-RXN_p
   Root_AMP + Root_ATP => 2 Root_ADP  (compartment p)
   Genes: Root_GN7V-66511 or Root_GN7V-42186 or Root_GN7V-42576 or Root_GN7V-43034 or Root_GN7V-43101 or Root_GN7V-43222 or Root_GN7V-45076 or Root_GN7V-46322 or Root_GN7V-46627 or Root_GN7V-47378 or Root_GN7V-47649 or Root_GN7V-47889 or Root_GN7V-56104 or Root_GN7V-58443 or Root_GN7V-58456 or Root_GN7V-60018 or Root_GN7V-62314 or Root_GN7V-63430 or Root_GN7V-63706 or Root_GN7V-64152

1058. Root_R_CDPKIN-RXN_p
   Root_ATP + Root_CDP <=> Root_ADP + Root_CTP  (compartment p)
   Genes: Root_GN7V-52215 or Root_GN7V-45814 or Root_GN7V-63860 or Root_GN7V-56959

1059. Root_R_GDPKIN-RXN_p
   Root_ATP + Root_GDP <=> Root_ADP + Root_GTP  (compartment p)
   Genes: Root_GN7V-52215 or Root_GN7V-56959

1060. Root_R_PEPDEPHOS-RXN_p
   Root_ADP + Root_PHOSPHO-ENOL-PYRUVATE + Root_PROTON => Root_ATP + Root_PYRUVATE  (compartment p)
   Genes: Root_GN7V-61371 or Root_GN7V-45782 or Root_GN7V-57101 or Root_GN7V-60279 or Root_GN7V-62821 or Root_GN7V-56812 or Root_GN7V-44387 or Root_GN7V-55915 or Root_GN7V-61721 or Root_GN7V-49766 or Root_GN7V-59270 or Root_GN7V-43480 or Root_GN7V-49119 or Root_GN7V-61073 or Root_GN7V-53913 or Root_GN7V-48333 or Root_GN7V-42312 or Root_GN7V-60240 or Root_GN7V-54240 or Root_GN7V-53932 or Root_GN7V-44234 or Root_GN7V-47703 or Root_GN7V-59698 or Root_GN7V-47290 or Root_GN7V-62456 or Root_GN7V-41536 or Root_GN7V-53109 or Root_GN7V-52693 or Root_GN7V-46462 or Root_GN7V-66392 or Root_GN7V-66640

1061. Root_R_2.7.1.148-RXN_p
   Root_4-CYTIDINE-5-DIPHOSPHO-2-C + Root_ATP => Root_2-PHOSPHO-4-CYTIDINE-5-DIPHOSPHO-2-C-MET + Root_ADP + Root_PROTON  (compartment p)
   Genes: Root_GN7V-40941 or Root_GN7V-52484 or Root_GN7V-60062

1062. Root_R_RXN0-302_p
   Root_2-PHOSPHO-4-CYTIDINE-5-DIPHOSPHO-2-C-MET => Root_2C-METH-D-ERYTHRITOL-CYCLODIPHOSPHATE + Root_CMP  (compartment p)
   Genes: Root_GN7V-56529 or Root_GN7V-57847

1063. Root_R_RXN0-882_p
   Root_2C-METH-D-ERYTHRITOL-CYCLODIPHOSPHATE + Root_PROTON + 2 Root_Reduced-ferredoxins => Root_HYDROXY-METHYL-BUTENYL-DIP + 2 Root_Oxidized-ferredoxins + Root_WATER  (compartment p)
   Genes: Root_GN7V-46685 or Root_GN7V-56149

1064. Root_R_RXN0-884-NAD_p
   Root_HYDROXY-METHYL-BUTENYL-DIP + Root_NADH + Root_PROTON => Root_CPD-4211 + Root_NAD + Root_WATER  (compartment p)
   Genes: Root_GN7V-51486 or Root_GN7V-58447

1065. Root_R_GPPSYN-RXN_p
   Root_CPD-4211 + Root_DELTA3-ISOPENTENYL-PP => Root_GERANYL-PP + Root_PPI  (compartment p)
   Genes: Root_GN7V-64966 or Root_GN7V-42704 or Root_GN7V-44331 or Root_GN7V-45670 or Root_GN7V-45865 or Root_GN7V-50648 or Root_GN7V-56020 or Root_GN7V-60540 or Root_GN7V-60750

1066. Root_R_FPPSYN-RXN_p
   Root_DELTA3-ISOPENTENYL-PP + Root_GERANYL-PP => Root_FARNESYL-PP + Root_PPI  (compartment p)
   Genes: Root_GN7V-42704 or Root_GN7V-50648 or Root_GN7V-56020 or Root_GN7V-60540 or Root_GN7V-60750

1067. Root_R_FARNESYLTRANSTRANSFERASE-RXN_p
   Root_DELTA3-ISOPENTENYL-PP + Root_FARNESYL-PP => Root_GERANYLGERANYL-PP + Root_PPI  (compartment p)
   Genes: Root_GN7V-62203 or Root_GN7V-54341 or Root_GN7V-49965 or Root_GN7V-51775 or Root_GN7V-53459 or Root_GN7V-63605 or Root_GN7V-50523 or Root_GN7V-62846 or Root_GN7V-61139 or Root_GN7V-47377

1068. Root_R_RXN-7658_p
   Root_GERANYLGERANYL-PP + Root_NADPH + Root_PROTON => Root_CPD-7002 + Root_NADP  (compartment p)

1069. Root_R_RXN-7659_p
   Root_CPD-7002 + Root_NADPH + Root_PROTON => Root_CPD-7003 + Root_NADP  (compartment p)

1070. Root_R_RXN-7660_p
   Root_CPD-7003 + Root_NADPH + Root_PROTON => Root_NADP + Root_PHYTYL-PYROPHOSPHATE  (compartment p)

1071. Root_R_1.18.1.2-RXN_p
   Root_NADP + Root_PROTON + 2 Root_Reduced-ferredoxins <=> Root_NADPH + 2 Root_Oxidized-ferredoxins  (compartment p)
   Genes: Root_GN7V-54359 or Root_GN7V-40932 or Root_GN7V-58700 or Root_GN7V-42256 or Root_GN7V-51716 or Root_GN7V-52078

1072. Root_R_ACETOLACTREDUCTOISOM-RXN_p
   Root_2-ACETO-LACTATE + Root_NADPH + Root_PROTON => Root_CPD-13357 + Root_NADP  (compartment p)
   Genes: Root_GN7V-57181 or Root_GN7V-50702 or Root_GN7V-43829 or Root_GN7V-61805 or Root_GN7V-61743

1073. Root_R_DIHYDROXYISOVALDEHYDRAT-RXN_p
   Root_CPD-13357 => Root_2-KETO-ISOVALERATE + Root_WATER  (compartment p)
   Genes: Root_GN7V-56374

1074. Root_R_2-ISOPROPYLMALATESYN-RXN_p
   Root_2-KETO-ISOVALERATE + Root_ACETYL-COA + Root_WATER => Root_3-CARBOXY-3-HYDROXY-ISOCAPROATE + Root_CO-A + Root_PROTON  (compartment p)
   Genes: Root_GN7V-42024 or Root_GN7V-51763 or Root_GN7V-52762 or Root_GN7V-54206 or Root_GN7V-54743 or Root_GN7V-60197 or Root_GN7V-61463 or Root_GN7V-63964

1075. Root_R_3-ISOPROPYLMALISOM-RXN_p
   Root_3-CARBOXY-3-HYDROXY-ISOCAPROATE => Root_CPD-9451 + Root_WATER  (compartment p)
   Genes: Root_GN7V-58396 or Root_GN7V-49640 or Root_GN7V-53960 or Root_GN7V-42494 or Root_GN7V-53723 or Root_GN7V-56522 or Root_GN7V-62270

1076. Root_R_RXN-8991_p
   Root_CPD-9451 + Root_WATER => Root_2-D-THREO-HYDROXY-3-CARBOXY-ISOCAPROATE  (compartment p)
   Genes: Root_GN7V-58396 or Root_GN7V-49640 or Root_GN7V-53960 or Root_GN7V-42494 or Root_GN7V-53723 or Root_GN7V-56522 or Root_GN7V-62270

1077. Root_R_3-ISOPROPYLMALDEHYDROG-RXN_p
   Root_2-D-THREO-HYDROXY-3-CARBOXY-ISOCAPROATE + Root_NAD => Root_CPD-7100 + Root_NADH + Root_PROTON  (compartment p)
   Genes: Root_GN7V-52900 or Root_GN7V-53162 or Root_GN7V-61498

1078. Root_R_RXN-7800_p
   Root_CPD-7100 + Root_PROTON => Root_2K-4CH3-PENTANOATE + Root_CARBON-DIOXIDE  (compartment p)

1079. Root_R_BRANCHED-CHAINAMINOTRANSFERLEU-RXN_p
   Root_2-KETOGLUTARATE + Root_LEU <=> Root_2K-4CH3-PENTANOATE + Root_GLT  (compartment p)
   Genes: Root_GN7V-58225 or Root_GN7V-60402 or Root_GN7V-44799 or Root_GN7V-49177 or Root_GN7V-55037 or Root_GN7V-52377 or Root_GN7V-50553 or Root_GN7V-55183 or Root_GN7V-60034 or Root_GN7V-64082 or Root_GN7V-42853 or Root_GN7V-66781 or Root_GN7V-55135 or Root_GN7V-61045

1080. Root_R_ASPAMINOTRANS-RXN_p
   Root_2-KETOGLUTARATE + Root_L-ASPARTATE <=> Root_GLT + Root_OXALACETIC_ACID  (compartment p)
   Genes: Root_GN7V-55492 or Root_GN7V-63780 or Root_GN7V-48344 or Root_GN7V-50509 or Root_GN7V-62172 or Root_GN7V-48800 or Root_GN7V-43846 or Root_GN7V-49869 or Root_GN7V-49377 or Root_GN7V-47897 or Root_GN7V-47759 or Root_GN7V-47635 or Root_GN7V-61625 or Root_GN7V-50050 or Root_GN7V-42854 or Root_GN7V-64674

1081. Root_R_BRANCHED-CHAINAMINOTRANSFERILEU-RXN_p
   Root_2-KETOGLUTARATE + Root_ILE <=> Root_2-KETO-3-METHYL-VALERATE + Root_GLT  (compartment p)
   Genes: Root_GN7V-55135 or Root_GN7V-61045

1082. Root_R_BRANCHED-CHAINAMINOTRANSFERVAL-RXN_p
   Root_2-KETOGLUTARATE + Root_VAL <=> Root_2-KETO-ISOVALERATE + Root_GLT  (compartment p)
   Genes: Root_GN7V-55135 or Root_GN7V-61045

1083. Root_R_GLURS-RXN_p
   Root_ATP + Root_GLT-tRNAs + Root_GLT + Root_PROTON => Root_AMP + Root_Charged-GLT-tRNAs + Root_PPI  (compartment p)
   Genes: Root_GN7V-66667 or Root_GN7V-40866 or Root_GN7V-41380 or Root_GN7V-50443 or Root_GN7V-52622 or Root_GN7V-61448

1084. Root_R_GLUTRNAREDUCT-RXN_p
   Root_Charged-GLT-tRNAs + Root_NADPH => Root_GLT-tRNAs + Root_GLUTAMATE-1-SEMIALDEHYDE + Root_NADP  (compartment p)
   Genes: Root_GN7V-40534 or Root_GN7V-45079 or Root_GN7V-55107 or Root_GN7V-58039 or Root_GN7V-59690 or Root_GN7V-60520

1085. Root_R_GSAAMINOTRANS-RXN_p
   Root_GLUTAMATE-1-SEMIALDEHYDE => Root_5-AMINO-LEVULINATE  (compartment p)
   Genes: Root_GN7V-44257 or Root_GN7V-46893 or Root_GN7V-51824

1086. Root_R_PORPHOBILSYNTH-RXN_p
   2 Root_5-AMINO-LEVULINATE => Root_PORPHOBILINOGEN + Root_PROTON + 2 Root_WATER  (compartment p)
   Genes: Root_GN7V-53430 or Root_GN7V-59580

1087. Root_R_OHMETHYLBILANESYN-RXN_p
   4 Root_PORPHOBILINOGEN + Root_WATER => 4 Root_AMMONIUM + Root_HYDROXYMETHYLBILANE  (compartment p)
   Genes: Root_GN7V-49117 or Root_GN7V-51835 or Root_GN7V-60738 or Root_GN7V-61748

1088. Root_R_GLUTAMINESYN-RXN_p
   Root_AMMONIUM + Root_ATP + Root_GLT => Root_ADP + Root_GLN + Root_PROTON + Root_Pi  (compartment p)
   Genes: Root_GN7V-47920 or Root_GN7V-50185 or Root_GN7V-50283 or Root_GN7V-53236 or Root_GN7V-55666 or Root_GN7V-56667 or Root_GN7V-56833 or Root_GN7V-56947 or Root_GN7V-57534 or Root_GN7V-60144 or Root_GN7V-61211 or Root_GN7V-61885 or Root_GN7V-63540 or Root_GN7V-63589

1089. Root_R_PHOSGLYPHOS-RXN_p
   Root_ATP + Root_G3P <=> Root_ADP + Root_DPG  (compartment p)
   Genes: Root_GN7V-41144 or Root_GN7V-48188 or Root_GN7V-48876 or Root_GN7V-51855 or Root_GN7V-54103 or Root_GN7V-62886

1090. Root_R_GAPOXNPHOSPHN-RXN_p
   Root_GAP + Root_NAD + Root_Pi <=> Root_DPG + Root_NADH + Root_PROTON  (compartment p)
   Genes: Root_GN7V-46171 or Root_GN7V-44444 or Root_GN7V-54075 or Root_GN7V-57445 or Root_GN7V-53553 or Root_GN7V-66521 or Root_GN7V-45370 or Root_GN7V-47655 or Root_GN7V-49632 or Root_GN7V-51082 or Root_GN7V-51273 or Root_GN7V-56340 or Root_GN7V-58526 or Root_GN7V-58711 or Root_GN7V-59014 or Root_GN7V-60975

1091. Root_R_GLUTAMATE-SYNTHASE-NADH-RXN_p
   Root_2-KETOGLUTARATE + Root_GLN + Root_NADH + Root_PROTON => 2 Root_GLT + Root_NAD  (compartment p)
   Genes: Root_GN7V-65341 or Root_GN7V-66680 or Root_GN7V-42819 or Root_GN7V-44822 or Root_GN7V-47186 or Root_GN7V-47993

1092. Root_R_GLUTCYSLIG-RXN_p
   Root_ATP + Root_CYS + Root_GLT => Root_ADP + Root_L-GAMMA-GLUTAMYLCYSTEINE + Root_PROTON + Root_Pi  (compartment p)
   Genes: Root_GN7V-42793 or Root_GN7V-51445 or Root_GN7V-54360 or Root_GN7V-59722

1093. Root_R_2.3.1.180-RXN_p
   Root_ACETYL-COA + Root_MALONYL-ACP + Root_PROTON => Root_Acetoacetyl-ACPs + Root_CARBON-DIOXIDE + Root_CO-A  (compartment p)
   Genes: Root_GN7V-50614 or Root_GN7V-56900 or Root_GN7V-42109

1094. Root_R_RXN-9514_p
   Root_Acetoacetyl-ACPs + Root_NADPH + Root_PROTON => Root_Beta-3-hydroxybutyryl-ACPs + Root_NADP  (compartment p)

1095. Root_R_4.2.1.58-RXN_p
   Root_Beta-3-hydroxybutyryl-ACPs => Root_Crotonyl-ACPs + Root_WATER  (compartment p)
   Genes: Root_GN7V-50499 or Root_GN7V-53944 or Root_GN7V-64691 or Root_GN7V-66817 or Root_GN7V-67236

1096. Root_R_RXN-9657_p
   Root_Crotonyl-ACPs + Root_NADH + Root_PROTON => Root_Butanoyl-ACPs + Root_NAD  (compartment p)
   Genes: Root_GN7V-46389 or Root_GN7V-45053 or Root_GN7V-40755 or Root_GN7V-51787

1097. Root_R_RXN-9516_p
   Root_Butanoyl-ACPs + Root_MALONYL-ACP + Root_PROTON => Root_3-oxo-hexanoyl-ACPs + Root_ACP + Root_CARBON-DIOXIDE  (compartment p)
   Genes: Root_GN7V-56671 or Root_GN7V-63542 or Root_GN7V-67204

1098. Root_R_RXN-9518_p
   Root_3-oxo-hexanoyl-ACPs + Root_NADPH + Root_PROTON => Root_NADP + Root_R-3-hydroxyhexanoyl-ACPs  (compartment p)

1099. Root_R_6PGLUCONDEHYDROG-RXN_p
   Root_CPD-2961 + Root_NADP => Root_CARBON-DIOXIDE + Root_NADPH + Root_RIBULOSE-5P  (compartment p)

1100. Root_R_AIRCARBOXY-RXN_p
   Root_5-PHOSPHORIBOSYL-5-AMINOIMIDAZOLE + Root_CARBON-DIOXIDE => Root_PHOSPHORIBOSYL-CARBOXY-AMINOIMIDAZOLE + 2 Root_PROTON  (compartment p)
   Genes: Root_GN7V-44135 or Root_GN7V-61615

1101. Root_R_SAICARSYN-RXN_p
   Root_ATP + Root_L-ASPARTATE + Root_PHOSPHORIBOSYL-CARBOXY-AMINOIMIDAZOLE => Root_ADP + Root_P-RIBOSYL-4-SUCCCARB-AMINOIMIDAZOLE + Root_PROTON + Root_Pi  (compartment p)
   Genes: Root_GN7V-43873 or Root_GN7V-64051

1102. Root_R_AICARSYN-RXN_p
   Root_P-RIBOSYL-4-SUCCCARB-AMINOIMIDAZOLE => Root_AICAR + Root_FUM  (compartment p)
   Genes: Root_GN7V-46458 or Root_GN7V-54955 or Root_GN7V-64295

1103. Root_R_2.7.7.60-RXN_p
   Root_2-C-METHYL-D-ERYTHRITOL-4-PHOSPHATE + Root_CTP + Root_PROTON => Root_4-CYTIDINE-5-DIPHOSPHO-2-C + Root_PPI  (compartment p)
   Genes: Root_GN7V-54067

1104. Root_R_INORGPYROPHOSPHAT-RXN_p
   Root_PPI + Root_WATER => Root_PROTON + 2 Root_Pi  (compartment p)
   Genes: Root_GN7V-46444 or Root_GN7V-49466 or Root_GN7V-46090 or Root_GN7V-64113 or Root_GN7V-62885 or Root_GN7V-45335 or Root_GN7V-56475 or Root_GN7V-59272 or Root_GN7V-47792 or Root_GN7V-47565 or Root_GN7V-47076 or Root_GN7V-53102 or Root_GN7V-53619 or Root_GN7V-65081 or Root_GN7V-65632 or Root_GN7V-66359 or Root_GN7V-41666 or Root_GN7V-42119 or Root_GN7V-43763 or Root_GN7V-45923 or Root_GN7V-49114 or Root_GN7V-49735 or Root_GN7V-50412 or Root_GN7V-51924 or Root_GN7V-52041 or Root_GN7V-52653 or Root_GN7V-52861 or Root_GN7V-54500 or Root_GN7V-55259 or Root_GN7V-55782 or Root_GN7V-56148 or Root_GN7V-56190 or Root_GN7V-56434 or Root_GN7V-58080 or Root_GN7V-59401 or Root_GN7V-59535 or Root_GN7V-60217 or Root_GN7V-60448 or Root_GN7V-60665 or Root_GN7V-61407 or Root_GN7V-63272 or Root_GN7V-64459

1105. Root_R_ACETOLACTSYN-RXN_p
   Root_PROTON + 2 Root_PYRUVATE => Root_2-ACETO-LACTATE + Root_CARBON-DIOXIDE  (compartment p)
   Genes: Root_GN7V-57156 or Root_GN7V-55556 or Root_GN7V-42859 or Root_GN7V-57108 or Root_GN7V-54781 or Root_GN7V-48566 or Root_GN7V-48544

1106. Root_R_RIBULOSE-BISPHOSPHATE-CARBOXYLASE-RXN_p
   Root_CARBON-DIOXIDE + Root_D-RIBULOSE-15-P2 + Root_WATER => 2 Root_G3P + 2 Root_PROTON  (compartment p)
   Genes: Root_GN7V-41340 or Root_GN7V-44498 or Root_GN7V-45417 or Root_GN7V-46152 or Root_GN7V-46208 or Root_GN7V-46977 or Root_GN7V-49145 or Root_GN7V-49914 or Root_GN7V-52285 or Root_GN7V-55537 or Root_GN7V-56344 or Root_GN7V-63349

1107. Root_R_3PGAREARR-RXN_p
   Root_2-PG <=> Root_G3P  (compartment p)
   Genes: Root_GN7V-41742 or Root_GN7V-62483 or Root_GN7V-45448

1108. Root_R_PGLYCDEHYDROG-RXN_p
   Root_G3P + Root_NAD <=> Root_3-P-HYDROXYPYRUVATE + Root_NADH + Root_PROTON  (compartment p)
   Genes: Root_GN7V-44543 or Root_GN7V-48681 or Root_GN7V-56612 or Root_GN7V-60466 or Root_GN7V-63161

1109. Root_R_PSERTRANSAM-RXN_p
   Root_3-P-HYDROXYPYRUVATE + Root_GLT => Root_2-KETOGLUTARATE + Root_3-P-SERINE  (compartment p)
   Genes: Root_GN7V-66217 or Root_GN7V-40719 or Root_GN7V-59955 or Root_GN7V-62985

1110. Root_R_GLUTAMATE-SYNTHASE-FERREDOXIN-RXN_p
   Root_2-KETOGLUTARATE + Root_GLN + 2 Root_PROTON + 2 Root_Reduced-ferredoxins => 2 Root_GLT + 2 Root_Oxidized-ferredoxins  (compartment p)
   Genes: Root_GN7V-61857 or Root_GN7V-43205

1111. Root_R_HISTAMINOTRANS-RXN_p
   Root_GLT + Root_IMIDAZOLE-ACETOL-P => Root_2-KETOGLUTARATE + Root_L-HISTIDINOL-P  (compartment p)
   Genes: Root_GN7V-50429

1112. Root_R_PREPHENATE-TRANSAMINE-RXN_p
   Root_2-KETOGLUTARATE + Root_CPD-659 <=> Root_GLT + Root_PREPHENATE  (compartment p)
   Genes: Root_GN7V-55492 or Root_GN7V-63780 or Root_GN7V-48344 or Root_GN7V-50509 or Root_GN7V-62172 or Root_GN7V-48800

1113. Root_R_PROLINE-MULTI_p
   Root_ATP + Root_GLT + Root_NADPH + Root_PROTON => Root_ADP + Root_L-GLUTAMATE_GAMMA-SEMIALDEHYDE + Root_NADP + Root_Pi  (compartment p)

1114. Root_R_SPONTPRO-RXN_p
   Root_L-DELTA1-PYRROLINE_5-CARBOXYLATE + Root_PROTON + Root_WATER <=> Root_L-GLUTAMATE_GAMMA-SEMIALDEHYDE  (compartment p)

1115. Root_R_GLU6PDEHYDROG-RXN_p
   Root_GLC-6-P + Root_NADP => Root_D-6-P-GLUCONO-DELTA-LACTONE + Root_NADPH + Root_PROTON  (compartment p)
   Genes: Root_GN7V-45131 or Root_GN7V-46335 or Root_GN7V-47220 or Root_GN7V-49684 or Root_GN7V-53637 or Root_GN7V-55001 or Root_GN7V-57152 or Root_GN7V-60757 or Root_GN7V-61008 or Root_GN7V-63790

1116. Root_R_6PGLUCONOLACT-RXN_p
   Root_D-6-P-GLUCONO-DELTA-LACTONE + Root_WATER => Root_CPD-2961 + Root_PROTON  (compartment p)
   Genes: Root_GN7V-43815 or Root_GN7V-46258 or Root_GN7V-53560 or Root_GN7V-59532 or Root_GN7V-60776 or Root_GN7V-63712

1117. Root_R_ACETOOHBUTREDUCTOISOM-RXN_p
   Root_2-ACETO-2-HYDROXY-BUTYRATE + Root_NADPH + Root_PROTON => Root_1-KETO-2-METHYLVALERATE + Root_NADP  (compartment p)

1118. Root_R_DIHYDROXYMETVALDEHYDRAT-RXN_p
   Root_1-KETO-2-METHYLVALERATE => Root_2-KETO-3-METHYL-VALERATE + Root_WATER  (compartment p)

1119. Root_R_3.1.2.14-RXN_p
   Root_Oleoyl-ACPs + Root_WATER => Root_ACP + Root_OLEATE-CPD + Root_PROTON  (compartment p)
   Genes: Root_GN7V-58550 or Root_GN7V-63640 or Root_GN7V-57616 or Root_GN7V-60234 or Root_GN7V-46107 or Root_GN7V-62767 or Root_GN7V-48299 or Root_GN7V-48470 or Root_GN7V-54418 or Root_GN7V-59092 or Root_GN7V-52771 or Root_GN7V-40651

1120. Root_R_MALONYL-COA-ACP-TRANSACYL-RXN_p
   Root_ACP + Root_MALONYL-COA => Root_CO-A + Root_MALONYL-ACP  (compartment p)
   Genes: Root_GN7V-66194 or Root_GN7V-52895 or Root_GN7V-62419

1121. Root_R_ACETATE--COA-LIGASE-RXN_p
   Root_ACET + Root_ATP + Root_CO-A => Root_ACETYL-COA + Root_AMP + Root_PPI  (compartment p)
   Genes: Root_GN7V-64443 or Root_GN7V-64134 or Root_GN7V-62579 or Root_GN7V-55356 or Root_GN7V-54760 or Root_GN7V-64601 or Root_GN7V-66135 or Root_GN7V-66698 or Root_GN7V-45324 or Root_GN7V-45906 or Root_GN7V-48352 or Root_GN7V-52612 or Root_GN7V-53208 or Root_GN7V-61052

1122. Root_R_ACETYL-COA-CARBOXYLTRANSFER-RXN_p
   Root_ACETYL-COA + Root_ATP + Root_HCO3 => Root_ADP + Root_MALONYL-COA + Root_PROTON + Root_Pi  (compartment p)
   Genes: Root_GN7V-45360 or Root_GN7V-61331 or Root_GN7V-48703 or Root_GN7V-53174 or Root_GN7V-42384 or Root_GN7V-64177 or Root_GN7V-63156 or Root_GN7V-44892 or Root_GN7V-62788 or Root_GN7V-42756 or Root_GN7V-54808 or Root_GN7V-41209 or Root_GN7V-58839 or Root_GN7V-46696 or Root_GN7V-64824 or Root_GN7V-65108 or Root_GN7V-66203 or Root_GN7V-66686 or Root_GN7V-66858 or Root_GN7V-66982

1123. Root_R_RXN-9632_p
   Root_MALONYL-COA + Root_PROTON + Root_Palmitoyl-ACPs => Root_3-oxo-stearoyl-ACPs + Root_CARBON-DIOXIDE + Root_CO-A  (compartment p)

1124. Root_R_RXN-9633_p
   Root_3-oxo-stearoyl-ACPs + Root_NADPH + Root_PROTON => Root_NADP + Root_R-3-hydroxystearoyl-ACPs  (compartment p)

1125. Root_R_MALIC-NADP-RXN_p
   Root_MAL + Root_NADP => Root_CARBON-DIOXIDE + Root_NADPH + Root_PYRUVATE  (compartment p)
   Genes: Root_GN7V-66052 or Root_GN7V-42245 or Root_GN7V-44256 or Root_GN7V-51054 or Root_GN7V-52713 or Root_GN7V-53121 or Root_GN7V-54579 or Root_GN7V-54855 or Root_GN7V-56733 or Root_GN7V-57208 or Root_GN7V-57420 or Root_GN7V-58296 or Root_GN7V-62030 or Root_GN7V-63610

1126. Root_R_RXN0-5224_p
   Root_HCO3 + Root_PROTON <=> Root_CARBON-DIOXIDE + Root_WATER  (compartment p)

1127. Root_R_Alpha-Linolenoyl-ACP-hydrolase_p
   Root_Linolenoyl-ACPs + Root_WATER => Root_ACP + Root_LINOLENIC_ACID + Root_PROTON  (compartment p)

1128. Root_R_ACETOOHBUTSYN-RXN_p
   Root_2-OXOBUTANOATE + Root_PROTON + Root_PYRUVATE => Root_2-ACETO-2-HYDROXY-BUTYRATE + Root_CARBON-DIOXIDE  (compartment p)

1129. Root_R_ASPARTATE-SEMIALDEHYDE-DEHYDROGENASE-RXN_p
   Root_L-BETA-ASPARTYL-P + Root_NADPH + Root_PROTON => Root_L-ASPARTATE-SEMIALDEHYDE + Root_NADP + Root_Pi  (compartment p)
   Genes: Root_GN7V-45187 or Root_GN7V-50871

1130. Root_R_DIHYDRODIPICSYN-RXN_p
   Root_L-ASPARTATE-SEMIALDEHYDE + Root_PYRUVATE => Root_2-3-DIHYDRODIPICOLINATE + Root_PROTON + 2 Root_WATER  (compartment p)
   Genes: Root_GN7V-58264 or Root_GN7V-47804 or Root_GN7V-46484 or Root_GM-DAPA

1131. Root_R_DIHYDROPICRED-RXN-(NADP)_p
   Root_2-3-DIHYDRODIPICOLINATE + Root_NADPH + Root_PROTON => Root_DELTA1-PIPERIDEINE-2-6-DICARBOXYLATE + Root_NADP  (compartment p)
   Genes: Root_GN7V-41862 or Root_GN7V-56626

1132. Root_R_RXN-7737_p
   Root_2-KETOGLUTARATE + Root_LL-DIAMINOPIMELATE <=> Root_DELTA1-PIPERIDEINE-2-6-DICARBOXYLATE + Root_GLT + Root_PROTON + Root_WATER  (compartment p)
   Genes: Root_GN7V-42272 or Root_GN7V-43216 or Root_GN7V-50689 or Root_GN7V-55420 or Root_GN7V-58852 or Root_GN7V-63965

1133. Root_R_PRPPAMIDOTRANS-RXN_p
   Root_5-P-BETA-D-RIBOSYL-AMINE + Root_GLT + Root_PPI <=> Root_GLN + Root_PRPP + Root_WATER  (compartment p)
   Genes: Root_GN7V-43293 or Root_GN7V-44216 or Root_GN7V-44908 or Root_GN7V-46779 or Root_GN7V-62280

1134. Root_R_CARBPSYN-RXN_p
   2 Root_ATP + Root_GLN + Root_HCO3 + Root_WATER => 2 Root_ADP + Root_CARBAMOYL-P + Root_GLT + 2 Root_PROTON + Root_Pi  (compartment p)
   Genes: Root_GN7V-62829 or Root_GN7V-62090 or Root_GN7V-64537 or Root_GN7V-65751 or Root_GN7V-65991 or Root_GN7V-43803 or Root_GN7V-46118 or Root_GN7V-48118 or Root_GN7V-49924

1135. Root_R_ASPCARBTRANS-RXN_p
   Root_CARBAMOYL-P + Root_L-ASPARTATE => Root_CARBAMYUL-L-ASPARTATE + Root_PROTON + Root_Pi  (compartment p)
   Genes: Root_GN7V-41152 or Root_GN7V-41719 or Root_GN7V-48279 or Root_GN7V-49752 or Root_GN7V-57256

1136. Root_R_DIHYDROOROT-RXN_p
   Root_CARBAMYUL-L-ASPARTATE + Root_PROTON => Root_DI-H-OROTATE + Root_WATER  (compartment p)
   Genes: Root_GN7V-40596 or Root_GN7V-55078 or Root_GN7V-59501

1137. Root_R_CYSTATHIONINE-BETA-LYASE-RXN_p
   Root_L-CYSTATHIONINE + Root_WATER => Root_AMMONIUM + Root_HOMO-CYS + Root_PYRUVATE  (compartment p)
   Genes: Root_GN7V-49351 or Root_GN7V-43158 or Root_GN7V-41494

1138. Root_R_HOMOCYSMETB12-RXN_p
   Root_5-METHYL-THF + Root_HOMO-CYS => Root_MET + Root_THF  (compartment p)

1139. Root_R_GLYOHMETRANS-RXN_p
   Root_SER + Root_THF <=> Root_GLY + Root_METHYLENE-THF + Root_WATER  (compartment p)
   Genes: Root_GN7V-64595 or Root_GN7V-65272 or Root_GN7V-66551 or Root_GN7V-41277 or Root_GN7V-43993 or Root_GN7V-46375 or Root_GN7V-47833 or Root_GN7V-48482 or Root_GN7V-51431 or Root_GN7V-52617 or Root_GN7V-52972 or Root_GN7V-54123 or Root_GN7V-56574 or Root_GN7V-59189 or Root_GN7V-60271 or Root_GN7V-61285 or Root_GN7V-63027 or Root_GN7V-63134 or Root_GN7V-63905

1140. Root_R_GLYRIBONUCSYN-RXN_p
   Root_5-P-BETA-D-RIBOSYL-AMINE + Root_ATP + Root_GLY => Root_5-PHOSPHO-RIBOSYL-GLYCINEAMIDE + Root_ADP + Root_PROTON + Root_Pi  (compartment p)
   Genes: Root_GN7V-62561

1141. Root_R_GART-RXN_p
   Root_10-FORMYL-THF + Root_5-PHOSPHO-RIBOSYL-GLYCINEAMIDE => Root_5-P-RIBOSYL-N-FORMYLGLYCINEAMIDE + Root_PROTON + Root_THF  (compartment p)
   Genes: Root_GN7V-41026 or Root_GN7V-60562

1142. Root_R_FGAMSYN-RXN_p
   Root_5-P-RIBOSYL-N-FORMYLGLYCINEAMIDE + Root_ATP + Root_GLN + Root_WATER => Root_5-PHOSPHORIBOSYL-N-FORMYLGLYCINEAMIDINE + Root_ADP + Root_GLT + Root_PROTON + Root_Pi  (compartment p)
   Genes: Root_GN7V-41482 or Root_GN7V-62478

1143. Root_R_AIRS-RXN_p
   Root_5-PHOSPHORIBOSYL-N-FORMYLGLYCINEAMIDINE + Root_ATP => Root_5-PHOSPHORIBOSYL-5-AMINOIMIDAZOLE + Root_ADP + Root_PROTON + Root_Pi  (compartment p)
   Genes: Root_GN7V-55901 or Root_GN7V-58031

1144. Root_R_CARBOXYCYCLOHEXADIENYL-DEHYDRATASE-RXN_p
   Root_CPD-659 + Root_PROTON => Root_CARBON-DIOXIDE + Root_PHE + Root_WATER  (compartment p)
   Genes: Root_GN7V-58461 or Root_GN7V-49901 or Root_GN7V-55378 or Root_GN7V-54728 or Root_GN7V-52589 or Root_GN7V-55523 or Root_GN7V-55750 or Root_GN7V-60648 or Root_GN7V-65444 or Root_GN7V-43360 or Root_GN7V-45036

1145. Root_R_DAHPSYN-RXN_p
   Root_ERYTHROSE-4P + Root_PHOSPHO-ENOL-PYRUVATE + Root_WATER => Root_3-DEOXY-D-ARABINO-HEPTULOSONATE-7-P + Root_Pi  (compartment p)
   Genes: Root_GN7V-41038 or Root_GN7V-48419 or Root_GN7V-60346 or Root_GN7V-63304

1146. Root_R_3-DEHYDROQUINATE-SYNTHASE-RXN_p
   Root_3-DEOXY-D-ARABINO-HEPTULOSONATE-7-P => Root_DEHYDROQUINATE + Root_Pi  (compartment p)
   Genes: Root_GN7V-40488 or Root_GN7V-40498

1147. Root_R_3-DEHYDROQUINATE-DEHYDRATASE-RXN_p
   Root_DEHYDROQUINATE => Root_3-DEHYDRO-SHIKIMATE + Root_WATER  (compartment p)
   Genes: Root_GN7V-52609 or Root_GN7V-58930 or Root_GN7V-59393 or Root_GN7V-63374 or Root_GN7V-64219

1148. Root_R_SHIKIMATE-5-DEHYDROGENASE-RXN_p
   Root_3-DEHYDRO-SHIKIMATE + Root_NADPH + Root_PROTON => Root_NADP + Root_SHIKIMATE  (compartment p)
   Genes: Root_GN7V-58930 or Root_GN7V-59393 or Root_GN7V-52609 or Root_GN7V-63374 or Root_GN7V-64219

1149. Root_R_RXN-5682_p
   Root_CPD-659 + Root_NADP => Root_CARBON-DIOXIDE + Root_NADPH + Root_TYR  (compartment p)
   Genes: Root_GN7V-41946 or Root_GN7V-42156 or Root_GN7V-45388 or Root_GN7V-45390 or Root_GN7V-46738 or Root_GN7V-54515 or Root_GN7V-55832 or Root_GN7V-56715

1150. Root_R_DXPREDISOM-RXN_p
   Root_DEOXYXYLULOSE-5P + Root_NADPH + Root_PROTON => Root_2-C-METHYL-D-ERYTHRITOL-4-PHOSPHATE + Root_NADP  (compartment p)
   Genes: Root_GN7V-44070 or Root_GN7V-52983 or Root_GN7V-42877 or Root_GN7V-56658 or Root_GN7V-62735

1151. Root_R_GLUTATHIONE-REDUCT-NADPH-RXN_p
   Root_NADPH + Root_OXIDIZED-GLUTATHIONE + Root_PROTON => 2 Root_GLUTATHIONE + Root_NADP  (compartment p)
   Genes: Root_GN7V-65802 or Root_GN7V-67290 or Root_GN7V-43768 or Root_GN7V-49552 or Root_GN7V-51135 or Root_GN7V-58185 or Root_GN7V-60196